Plant polysaccharide degradation in Streptococcus mutans SA38
Subsystem of AGORA2 Streptococcus mutans SA38, a genome-scale metabolic model of Streptococcus mutans SA38, version 2.01. It holds 11 reactions and 5 genes.

- Apigenin 7-O-beta-D-glucoside + UDP-apiose ⇌ Apigenin 7-O-[beta-D-apiosyl-(1->2)-beta-D-glucoside] + H+ + UDP in the cytosol. UDP-apiose:apigenin 7-O-beta-D-glucoside 2-O-beta-D-apiofuranosyltransferase, encoded by SMU103_RS00785.
- Digalacturonate + H2O ⇌ 2 D-Galacturonate in the cytosol. Digalacturonate hydrolase, encoded by SMU103_RS00525.
- 29 H2O + Chicory inulin → 29 D-Fructose + D-glucose in the cytosol. Inulin degradation by beta-2->1-fructanase, no gene assigned.
- 2 H2O + Kestose (2 fru, 1 glc inulin-type fructo-oligosaccharide) → 2 D-Fructose + D-glucose in the extracellular space. Beta-2-1 fructan degradation, extracellular (EC 3.2.1.65), no gene assigned.
- 4 H2O + Kestopentaose (4 fru, 1 glc inulin-type fructo-oligosaccharide) → 4 D-Fructose + D-glucose in the extracellular space. Beta-2-1 fructan degradation, extracellular (EC 3.2.1.65), no gene assigned.
- 3 H2O + Kestotetraose (3 fru, 1 glc inulin-type fructo-oligosaccharide) → 3 D-Fructose + D-glucose in the extracellular space. Beta-2-1 fructan degradation, extracellular (EC 3.2.1.65), no gene assigned.
- H2O + Stachyose ⇌ D-Galactose + Raffinose in the cytosol. a-galactosidase (stachyose) (EC 3.2.1.22), encoded by WP_002265092.1 or SMU103_RS00555. MetaNetX MNXR35877.
- H2O + Raffinose → D-Galactose + Sucrose in the cytosol. Raffinose galactohydrolase (EC 3.2.1.22), encoded by SMU103_RS00555 or WP_002265092.1. MetaNetX MNXR32322.
- H2O + Sucrose → D-Fructose + D-glucose in the cytosol. sucrose hydrolyzing enzyme (EC 3.2.1.26), no gene assigned. MetaNetX MNXR93687.
- H2O + Raffinose → D-Fructose + Melibiose in the cytosol. raffinose hydrolyzing enzyme (EC 3.2.1.26), encoded by SMU103_RS01725. MetaNetX MNXR84097.
- H2O + Melibiose → D-Galactose + D-glucose in the cytosol. a-galactosidase (melibiose) (EC 3.2.1.22), encoded by SMU103_RS00555 or WP_002265092.1. MetaNetX MNXR93706.

Genes: SMU103_RS00785, SMU103_RS00525, SMU103_RS00555, WP_002265092.1, SMU103_RS01725